Pathway: Biosynthesis of secondary metabolites - Staphylococcus xylosus SMQ-121 (part 2 of 2)
KEGG pathway sxl01110
Organism: Staphylococcus xylosus SMQ-121 (Prokaryotes > Bacteria > Bacilli > Staphylococcus)
The steps and any description are KEGG's general ones. This genome's genes are matched to them by orthology.

## Further reactions
- Acetyl-CoA <=> Malonyl-CoA. ATP + Acetyl-CoA + HCO3- <=> ADP + Orthophosphate + Malonyl-CoA (R00742, EC 6.4.1.2). Catalysed by acetyl-CoA carboxylase, biotin carboxylase subunit: SXYLSMQ121_1191, SXYLSMQ121_1264; acetyl-CoA carboxylase carboxyl transferase subunit alpha: SXYLSMQ121_1105; acetyl-CoA carboxylase carboxyl transferase subunit beta: SXYLSMQ121_1104; acetyl-CoA carboxylase biotin carboxyl carrier protein: SXYLSMQ121_1190, SXYLSMQ121_1263.
- Acetaldehyde <=> Acetate. Acetaldehyde + NAD+ + H2O <=> Acetate + NADH + H+ (R00710, EC 1.2.1.3). Catalysed by aldehyde dehydrogenase (NAD+): SXYLSMQ121_0796, SXYLSMQ121_2440.
- Acetate <=> Acetyl-CoA. ATP + Acetate + CoA <=> AMP + Diphosphate + Acetyl-CoA (R00235, EC 6.2.1.1). Catalysed by acetyl-CoA synthetase: SXYLSMQ121_1069, SXYLSMQ121_2442.
- Propanoyl-CoA + Acetyl-CoA <=> 2-Methylacetoacetyl-CoA. Propanoyl-CoA + Acetyl-CoA <=> CoA + 2-Methylacetoacetyl-CoA (R00927, EC 2.3.1.16). Catalysed by acetyl-CoA acyltransferase: SXYLSMQ121_2477.
- Acetaldehyde <=> Acetate. Acetaldehyde + NADP+ + H2O <=> Acetate + NADPH + H+ (R00711, EC 1.2.1.-). Catalysed by aldehyde dehydrogenase: SXYLSMQ121_0177.
- Malonyl-CoA <=> Dodecanoyl-[acyl-carrier protein]. Malonyl-CoA + Acetyl-CoA <=> Dodecanoyl-[acyl-carrier protein] (R11671). Catalysed by 3-oxoacyl-[acyl-carrier protein] reductase: SXYLSMQ121_1524, SXYLSMQ121_1568, SXYLSMQ121_1576; enoyl-[acyl-carrier protein] reductase I: SXYLSMQ121_1773; [acyl-carrier-protein] S-malonyltransferase: SXYLSMQ121_1577.
- Oxaloacetate <=> Phosphoenolpyruvate. ATP + Oxaloacetate <=> ADP + Phosphoenolpyruvate + CO2 (R00341, EC 4.1.1.49). Catalysed by phosphoenolpyruvate carboxykinase (ATP): SXYLSMQ121_1019.
- Phosphoenolpyruvate + Glycerone <=> Pyruvate + Glycerone phosphate (R01012, EC 2.7.1.121). Catalysed by phosphoenolpyruvate---glycerone phosphotransferase subunit DhaK: SXYLSMQ121_0560, SXYLSMQ121_2047.
- sn-Glycerol 1-phosphate <=> Heptaprenylglyceryl phosphate. sn-Glycerol 1-phosphate + all-trans-Heptaprenyl diphosphate <=> Heptaprenylglyceryl phosphate + Diphosphate (R12699, EC 2.5.1.-). Catalysed by heptaprenylglyceryl phosphate synthase: SXYLSMQ121_0922.
- Heptaprenylglycerol <=> Diacetylheptaprenylglycerol. Heptaprenylglycerol + 2 Acetyl-CoA <=> Diacetylheptaprenylglycerol + 2 CoA (R12701, EC 2.3.1.-). Catalysed by heptaprenylglycerol acetyltransferase: SXYLSMQ121_1934.
- Pyruvate <=> Phosphoenolpyruvate. ATP + Pyruvate <=> ADP + Phosphoenolpyruvate (R00200, EC 2.7.1.40). Catalysed by pyruvate kinase: SXYLSMQ121_1107.
- Pyruvate <=> Acetyl-CoA. Pyruvate + CoA + NAD+ <=> Acetyl-CoA + CO2 + NADH + H+ (R00209, EC 1.2.1.104). Catalysed by pyruvate dehydrogenase E1 component subunit alpha: SXYLSMQ121_1699; pyruvate dehydrogenase E1 component subunit beta: SXYLSMQ121_1698; dihydrolipoyl dehydrogenase: SXYLSMQ121_1274, SXYLSMQ121_1696; pyruvate dehydrogenase E2 component (dihydrolipoyllysine-residue acetyltransferase): SXYLSMQ121_1697.
- Pyruvate <=> Acetyl-CoA. 2 Reduced ferredoxin + Acetyl-CoA + CO2 + 2 H+ <=> 2 Oxidized ferredoxin + Pyruvate + CoA (R01196, EC 1.2.7.11). Catalysed by 2-oxoglutarate/2-oxoacid ferredoxin oxidoreductase subunit alpha: SXYLSMQ121_1515; 2-oxoglutarate/2-oxoacid ferredoxin oxidoreductase subunit beta: SXYLSMQ121_1514.
- L-Tyrosine <=> 3-(4-Hydroxyphenyl)pyruvate. L-Tyrosine + 2-Oxoglutarate <=> 3-(4-Hydroxyphenyl)pyruvate + L-Glutamate (R00734, EC 2.6.1.9). Catalysed by histidinol-phosphate aminotransferase: SXYLSMQ121_0462, SXYLSMQ121_1975.
- Dimethylallyl diphosphate <=> tRNA containing 6-isopentenyladenosine. Dimethylallyl diphosphate + tRNA adenine <=> Diphosphate + tRNA containing 6-isopentenyladenosine (R01122, EC 2.5.1.75). Catalysed by tRNA dimethylallyltransferase: SXYLSMQ121_1498.
- (S)-2-Acetolactate <=> (R)-Acetoin. (S)-2-Acetolactate <=> (R)-Acetoin + CO2 (R02948, EC 4.1.1.5). Catalysed by acetolactate decarboxylase: SXYLSMQ121_0425.
- 2-Oxoglutarate <=> Succinyl-CoA. 2 Reduced ferredoxin + Succinyl-CoA + CO2 + 2 H+ <=> 2 Oxidized ferredoxin + 2-Oxoglutarate + CoA (R01197, EC 1.2.7.11, 1.2.7.3). Catalysed by 2-oxoglutarate/2-oxoacid ferredoxin oxidoreductase subunit alpha: SXYLSMQ121_1515; 2-oxoglutarate/2-oxoacid ferredoxin oxidoreductase subunit beta: SXYLSMQ121_1514.
- 2-Oxoglutarate <=> Succinyl-CoA. 2-Oxoglutarate + CoA + NAD+ <=> Succinyl-CoA + CO2 + NADH + H+ (R08549, EC 1.2.1.105). Catalysed by 2-oxoglutarate dehydrogenase E1 component: SXYLSMQ121_1363; dihydrolipoyl dehydrogenase: SXYLSMQ121_1274, SXYLSMQ121_1696; 2-oxoglutarate dehydrogenase E2 component (dihydrolipoamide succinyltransferase): SXYLSMQ121_1364.
- L-Glutamate <=> 2-Oxoglutarate. 2 L-Glutamate + NADP+ <=> L-Glutamine + 2-Oxoglutarate + NADPH + H+ (R00114, EC 1.4.1.13). Catalysed by glutamate synthase (NADPH) large chain: SXYLSMQ121_2295; glutamate synthase (NADPH) small chain: SXYLSMQ121_2294.
- L-Glutamate <=> N-Acetyl-L-glutamate. Acetyl-CoA + L-Glutamate <=> CoA + N-Acetyl-L-glutamate (R00259, EC 2.3.1.1). Catalysed by glutamate N-acetyltransferase / amino-acid N-acetyltransferase: SXYLSMQ121_0240.
- N-Acetyl-L-glutamate <=> N-Acetyl-L-glutamate 5-phosphate. ATP + N-Acetyl-L-glutamate <=> ADP + N-Acetyl-L-glutamate 5-phosphate (R02649, EC 2.7.2.8). Catalysed by acetylglutamate kinase: SXYLSMQ121_0241.
- Uroporphyrinogen I <=> Coproporphyrinogen I. Uroporphyrinogen I <=> Coproporphyrinogen I + 4 CO2 (R04972, EC 4.1.1.37). Catalysed by uroporphyrinogen decarboxylase: SXYLSMQ121_1003.
- Coproporphyrinogen III <=> Coproporphyrin III. Coproporphyrinogen III + 3 Oxygen <=> Coproporphyrin III + 3 Hydrogen peroxide (R04178, EC 1.3.3.15). Catalysed by protoporphyrinogen/coproporphyrinogen III oxidase: SXYLSMQ121_1005.
- Heme <=> Heme O. Heme + H2O + trans,trans-Farnesyl diphosphate <=> Heme O + Diphosphate (R07411, EC 2.5.1.141). Catalysed by heme o synthase: SXYLSMQ121_1676.
- Heme O <=> Heme A. Heme O + H2O + 2 Acceptor <=> Heme A + 2 Reduced acceptor (R07412, EC 1.17.99.9). Catalysed by heme a synthase: SXYLSMQ121_1677.
- Heme <=> 5-Oxo-delta-bilirubin. Heme + 5 Reduced acceptor + 4 Oxygen <=> 5-Oxo-delta-bilirubin + Fe2+ + Formaldehyde + 5 Acceptor + 4 H2O (R10468, EC 1.14.99.48). Catalysed by heme oxygenase (staphylobilin-producing): SXYLSMQ121_0745.
- 3-Phospho-D-glycerate <=> 3-Phospho-D-glyceroyl phosphate. ATP + 3-Phospho-D-glycerate <=> ADP + 3-Phospho-D-glyceroyl phosphate (R01512, EC 2.7.2.3). Catalysed by phosphoglycerate kinase: SXYLSMQ121_1918.
- 3-Phospho-D-glycerate <=> 3-Phosphonooxypyruvate. 3-Phospho-D-glycerate + NAD+ <=> 3-Phosphonooxypyruvate + NADH + H+ (R01513, EC 1.1.1.95). Catalysed by D-3-phosphoglycerate dehydrogenase / 2-oxoglutarate reductase: SXYLSMQ121_1077.
- L-Serine <=> Pyruvate. L-Serine <=> Pyruvate + Ammonia (R00220, EC 4.3.1.17, 4.3.1.19). Catalysed by L-serine dehydratase: SXYLSMQ121_1583, SXYLSMQ121_1584, SXYLSMQ121_2369, SXYLSMQ121_2370; threonine dehydratase: SXYLSMQ121_0845.
- L-Cystathionine <=> L-Cysteine. L-Cystathionine + H2O <=> L-Cysteine + Ammonia + 2-Oxobutanoate (R01001, EC 4.4.1.1). Catalysed by cystathionine gamma-lyase / homocysteine desulfhydrase: SXYLSMQ121_0281.
- L-Cystathionine <=> L-Homocysteine. L-Cystathionine + H2O <=> L-Homocysteine + Ammonia + Pyruvate (R01286, EC 4.4.1.13). Catalysed by cysteine-S-conjugate beta-lyase: SXYLSMQ121_2468.
- L-Homocysteine <=> L-Methionine. 5-Methyltetrahydrofolate + L-Homocysteine <=> Tetrahydrofolate + L-Methionine (R00946, EC 2.1.1.13). Catalysed by methionine synthase / methylenetetrahydrofolate reductase (NADH): SXYLSMQ121_2469.
- 2-(2'-Methylthio)ethylmalic acid <=> 3-(2'-Methylthio)ethylmalic acid (R08620, EC 4.2.1.170). Catalysed by 3-isopropylmalate/(R)-2-methylmalate dehydratase large subunit: SXYLSMQ121_0847.
- 2-Oxo-5-methylthiopentanoic acid <=> Homomethionine. 2-Oxo-5-methylthiopentanoic acid + L-Amino acid <=> Homomethionine + 2-Oxo acid (R08622, EC 2.6.1.-). Catalysed by branched-chain amino acid aminotransferase: SXYLSMQ121_2153.
- L-Homocysteine <=> L-Methionine. 5-Methyltetrahydropteroyltri-L-glutamate + L-Homocysteine <=> Tetrahydropteroyltri-L-glutamate + L-Methionine (R04405, EC 2.1.1.14). Catalysed by 5-methyltetrahydropteroyltriglutamate--homocysteine methyltransferase: SXYLSMQ121_2470.
- L-Homocysteine <=> L-Methionine. S-Methyl-L-methionine + L-Homocysteine <=> 2 L-Methionine (R11063, EC 2.1.1.10). Catalysed by homocysteine S-methyltransferase: SXYLSMQ121_2171.
- D-Glycerate <=> 2-Phospho-D-glycerate. D-Glycerate + ATP <=> 2-Phospho-D-glycerate + ADP (R08572, EC 2.7.1.165). Catalysed by glycerate 2-kinase: SXYLSMQ121_0205, SXYLSMQ121_1956.
- 2-Phospho-D-glycerate <=> Phosphoenolpyruvate. 2-Phospho-D-glycerate <=> Phosphoenolpyruvate + H2O (R00658, EC 4.2.1.11). Catalysed by enolase 1/2/3: SXYLSMQ121_1915.
- 2-Phospho-D-glycerate <=> 3-Phospho-D-glycerate (R01518, EC 5.4.2.11, 5.4.2.12). Catalysed by 2,3-bisphosphoglycerate-dependent phosphoglycerate mutase: SXYLSMQ121_0511, SXYLSMQ121_2379; 2,3-bisphosphoglycerate-independent phosphoglycerate mutase: SXYLSMQ121_1916.
- Ammonia <=> Carbamoyl phosphate. ATP + Ammonia + HCO3- <=> ADP + Carbamoyl phosphate + H2O (R00150, EC 2.7.2.2). Catalysed by carbamate kinase: SXYLSMQ121_2321.
- Ammonia <=> L-Glutamine. L-Glutamine + H2O <=> L-Glutamate + Ammonia (R00256, EC 3.5.1.2, 6.3.5.5). Catalysed by carbamoyl-phosphate synthase large subunit: SXYLSMQ121_1610; carbamoyl-phosphate synthase small subunit: SXYLSMQ121_1611; phosphoribosylformylglycinamidine synthase subunit PurQ / glutaminase: SXYLSMQ121_1724.
- L-Proline <=> (S)-1-Pyrroline-5-carboxylate. L-Proline + NAD+ <=> (S)-1-Pyrroline-5-carboxylate + NADH + H+ (R01248, EC 1.5.1.2). Catalysed by pyrroline-5-carboxylate reductase: SXYLSMQ121_1290.
- L-Proline <=> (S)-1-Pyrroline-5-carboxylate. L-Proline + NADP+ <=> (S)-1-Pyrroline-5-carboxylate + NADPH + H+ (R01251, EC 1.5.1.2). Catalysed by pyrroline-5-carboxylate reductase: SXYLSMQ121_1290.
- L-Proline <=> (S)-1-Pyrroline-5-carboxylate. L-Proline + Quinone <=> (S)-1-Pyrroline-5-carboxylate + Hydroquinone (R01253, EC 1.5.5.2). Catalysed by proline dehydrogenase: SXYLSMQ121_1038.
- ATP + Glycerol <=> ADP + sn-Glycerol 3-phosphate (R00847, EC 2.7.1.30). Catalysed by glycerol kinase: SXYLSMQ121_1501.
- Links D-Glyceraldehyde and D-Glycerate. D-Glyceraldehyde + NAD+ + H2O <=> D-Glycerate + NADH + H+ (R01752, EC 1.2.1.3). Catalysed by aldehyde dehydrogenase (NAD+): SXYLSMQ121_0796, SXYLSMQ121_2440.
- Links Triacylglycerol and 1,2-Diacyl-sn-glycerol. Triacylglycerol + H2O <=> 1,2-Diacyl-sn-glycerol + Fatty acid (R02250, EC 3.1.1.3). Catalysed by triacylglycerol lipase: SXYLSMQ121_0533, SXYLSMQ121_2306.
- Phosphatidate <=> CDP-diacylglycerol. CTP + Phosphatidate <=> Diphosphate + CDP-diacylglycerol (R01799, EC 2.7.7.41). Catalysed by phosphatidate cytidylyltransferase: SXYLSMQ121_1545.
- Phosphatidate <=> 1-Acyl-sn-glycerol 3-phosphate. Phosphatidate + CoA <=> 1-Acyl-sn-glycerol 3-phosphate + Acyl-CoA (R02241, EC 2.3.1.51). Catalysed by 1-acyl-sn-glycerol-3-phosphate acyltransferase: SXYLSMQ121_1074.
- 1,2-Diacyl-sn-glycerol <=> Phosphatidate. ATP + 1,2-Diacyl-sn-glycerol <=> ADP + Phosphatidate (R02240, EC 2.7.1.107). Catalysed by diacylglycerol kinase (ATP): SXYLSMQ121_0931.
- ADP <=> ATP. ATP + NDP <=> ADP + Nucleoside triphosphate (R00331, EC 2.7.4.6). Catalysed by nucleoside-diphosphate kinase: SXYLSMQ121_1317.
- L-Ornithine <=> L-Glutamate 5-semialdehyde. L-Ornithine + 2-Oxoglutarate <=> L-Glutamate 5-semialdehyde + L-Glutamate (R00667, EC 2.6.1.13). Catalysed by ornithine--oxo-acid transaminase: SXYLSMQ121_0238, SXYLSMQ121_1817.
- N-Acetyl-L-glutamate 5-semialdehyde <=> N-Acetyl-L-glutamate 5-phosphate. N-Acetyl-L-glutamate 5-semialdehyde + Orthophosphate + NADP+ <=> N-Acetyl-L-glutamate 5-phosphate + NADPH + H+ (R03443, EC 1.2.1.38). Catalysed by N-acetyl-gamma-glutamyl-phosphate reductase: SXYLSMQ121_0239.
- sn-Glycerol 3-phosphate <=> Glycerone phosphate. sn-Glycerol 3-phosphate + NAD+ <=> Glycerone phosphate + NADH + H+ (R00842, EC 1.1.1.94). Catalysed by glycerol-3-phosphate dehydrogenase (NAD(P)+): SXYLSMQ121_1312.
- sn-Glycerol 3-phosphate <=> Glycerone phosphate. sn-Glycerol 3-phosphate + NADP+ <=> Glycerone phosphate + NADPH + H+ (R00844, EC 1.1.1.94). Catalysed by glycerol-3-phosphate dehydrogenase (NAD(P)+): SXYLSMQ121_1312.
- sn-Glycerol 3-phosphate <=> Glycerone phosphate. sn-Glycerol 3-phosphate + FAD <=> Glycerone phosphate + FADH2 (R00848, EC 1.1.5.3). Catalysed by glycerol-3-phosphate dehydrogenase: SXYLSMQ121_1500.
- sn-Glycerol 3-phosphate <=> 1-Acyl-sn-glycerol 3-phosphate. Acyl phosphate + sn-Glycerol 3-phosphate <=> 1-Acyl-sn-glycerol 3-phosphate + Orthophosphate (R12241, EC 2.3.1.275). Catalysed by acyl phosphate:glycerol-3-phosphate acyltransferase: SXYLSMQ121_1446.
- D-Ribulose 5-phosphate <=> D-Xylulose 5-phosphate (R01529, EC 5.1.3.1). Catalysed by ribulose-phosphate 3-epimerase: SXYLSMQ121_1589.
- 2-Polyprenyl-6-methoxy-1,4-benzoquinone <=> 2-Polyprenyl-3-methyl-6-methoxy-1,4-benzoquinone. 2-Polyprenyl-6-methoxy-1,4-benzoquinone + S-Adenosyl-L-methionine <=> 2-Polyprenyl-3-methyl-6-methoxy-1,4-benzoquinone + S-Adenosyl-L-homocysteine (R08774). Catalysed by demethylmenaquinone methyltransferase / 2-methoxy-6-polyprenyl-1,4-benzoquinol methylase: SXYLSMQ121_1315.
- D-Fructose 6-phosphate <=> D-Fructose 1,6-bisphosphate. ATP + D-Fructose 6-phosphate <=> ADP + D-Fructose 1,6-bisphosphate (R00756, EC 2.7.1.11). Catalysed by 6-phosphofructokinase 1: SXYLSMQ121_1106.
- D-Fructose 1,6-bisphosphate <=> Glycerone phosphate + D-Glyceraldehyde 3-phosphate (R01068, EC 4.1.2.13). Catalysed by fructose-bisphosphate aldolase, class I: SXYLSMQ121_0221; fructose-bisphosphate aldolase, class II: SXYLSMQ121_0793.
- D-Glyceraldehyde 3-phosphate <=> Glycerone phosphate (R01015, EC 5.3.1.1). Catalysed by triosephosphate isomerase (TIM): SXYLSMQ121_1917.
- D-Glyceraldehyde 3-phosphate <=> 3-Phospho-D-glyceroyl phosphate. D-Glyceraldehyde 3-phosphate + Orthophosphate + NAD+ <=> 3-Phospho-D-glyceroyl phosphate + NADH + H+ (R01061, EC 1.2.1.12, 1.2.1.59). Catalysed by glyceraldehyde 3-phosphate dehydrogenase (phosphorylating): SXYLSMQ121_1919; glyceraldehyde-3-phosphate dehydrogenase (NAD(P)+) (phosphorylating): SXYLSMQ121_1117.
- D-Glyceraldehyde 3-phosphate <=> 3-Phospho-D-glyceroyl phosphate. D-Glyceraldehyde 3-phosphate + Orthophosphate + NADP+ <=> 3-Phospho-D-glyceroyl phosphate + NADPH + H+ (R01063, EC 1.2.1.59). Catalysed by glyceraldehyde-3-phosphate dehydrogenase (NAD(P)+) (phosphorylating): SXYLSMQ121_1117.
- D-Glyceraldehyde 3-phosphate + D-Fructose 6-phosphate <=> D-Erythrose 4-phosphate + D-Xylulose 5-phosphate. D-Fructose 6-phosphate + D-Glyceraldehyde 3-phosphate <=> D-Erythrose 4-phosphate + D-Xylulose 5-phosphate (R01067, EC 2.2.1.1). Catalysed by transketolase: SXYLSMQ121_1457.
- D-Glyceraldehyde 3-phosphate + Sedoheptulose 7-phosphate <=> D-Xylulose 5-phosphate + D-Ribose 5-phosphate. Sedoheptulose 7-phosphate + D-Glyceraldehyde 3-phosphate <=> D-Ribose 5-phosphate + D-Xylulose 5-phosphate (R01641, EC 2.2.1.1). Catalysed by transketolase: SXYLSMQ121_1457.
- D-Ribose 5-phosphate <=> 5-Phospho-alpha-D-ribose 1-diphosphate. ATP + D-Ribose 5-phosphate <=> AMP + 5-Phospho-alpha-D-ribose 1-diphosphate (R01049, EC 2.7.6.1). Catalysed by ribose-phosphate pyrophosphokinase: SXYLSMQ121_2265.
- D-Ribose 5-phosphate <=> D-Ribulose 5-phosphate (R01056, EC 5.3.1.6). Catalysed by ribose 5-phosphate isomerase A: SXYLSMQ121_0602; ribose 5-phosphate isomerase B: SXYLSMQ121_0562.
- D-Glyceraldehyde 3-phosphate + Sedoheptulose 7-phosphate <=> D-Erythrose 4-phosphate + D-Fructose 6-phosphate. Sedoheptulose 7-phosphate + D-Glyceraldehyde 3-phosphate <=> D-Erythrose 4-phosphate + D-Fructose 6-phosphate (R08575, EC 2.2.1.2). Catalysed by transaldolase: SXYLSMQ121_1025.
- D-Fructose 6-phosphate <=> D-Fructose 1,6-bisphosphate. D-Fructose 1,6-bisphosphate + H2O <=> D-Fructose 6-phosphate + Orthophosphate (R00762, EC 3.1.3.11). Catalysed by fructose-1,6-bisphosphatase III: SXYLSMQ121_0420.
- 2-Oxoadipate <=> Glutaryl-CoA. 2-Oxoadipate + CoA + NAD+ <=> Glutaryl-CoA + CO2 + NADH + H+ (R01933, EC 1.2.1.-). Catalysed by dihydrolipoyl dehydrogenase: SXYLSMQ121_1274, SXYLSMQ121_1696; 2-oxoglutarate dehydrogenase E2 component (dihydrolipoamide succinyltransferase): SXYLSMQ121_1364.
- Glutaryl-CoA <=> Crotonoyl-CoA. Glutaryl-CoA + Electron-transferring flavoprotein <=> Crotonoyl-CoA + Reduced electron-transferring flavoprotein + CO2 (R02488, EC 1.3.8.6). Catalysed by glutaryl-CoA dehydrogenase: SXYLSMQ121_2479.
- Indole <=> L-Tryptophan. L-Serine + Indole <=> L-Tryptophan + H2O (R00674, EC 4.2.1.20). Catalysed by tryptophan synthase alpha chain: SXYLSMQ121_1411; tryptophan synthase beta chain: SXYLSMQ121_1412.
- 2,3,4,5-Tetrahydrodipicolinate <=> N-Acetyl-L-2-amino-6-oxopimelate. 2,3,4,5-Tetrahydrodipicolinate + Acetyl-CoA + H2O <=> N-Acetyl-L-2-amino-6-oxopimelate + CoA (R04364, EC 2.3.1.89). Catalysed by tetrahydrodipicolinate N-acetyltransferase: SXYLSMQ121_1391.
- L-Arginine <=> Urea + L-Ornithine. L-Arginine + H2O <=> L-Ornithine + Urea (R00551, EC 3.5.3.1). Catalysed by arginase: SXYLSMQ121_0753.
- Agmatine <=> Putrescine. Agmatine + H2O <=> Putrescine + Urea (R01157, EC 3.5.3.11). Catalysed by agmatinase: SXYLSMQ121_0093, SXYLSMQ121_2174.
- Prephenate <=> 3-(4-Hydroxyphenyl)pyruvate. Prephenate + NAD+ <=> 3-(4-Hydroxyphenyl)pyruvate + CO2 + NADH + H+ (R01728, EC 1.3.1.12). Catalysed by prephenate dehydrogenase: SXYLSMQ121_1427.
- Isocitrate <=> Oxalosuccinate. Isocitrate + NADP+ <=> Oxalosuccinate + NADPH + H+ (R01899, EC 1.1.1.42). Catalysed by isocitrate dehydrogenase: SXYLSMQ121_1110.
- Oxalosuccinate <=> 2-Oxoglutarate. Oxalosuccinate <=> 2-Oxoglutarate + CO2 (R00268, EC 1.1.1.42). Catalysed by isocitrate dehydrogenase: SXYLSMQ121_1110.
- (S)-Malate <=> Oxaloacetate. (S)-Malate + Quinone <=> Oxaloacetate + Hydroquinone (R00361, EC 1.1.5.4). Catalysed by malate dehydrogenase (quinone): SXYLSMQ121_0175, SXYLSMQ121_0574.
- (S)-Malate <=> Fumarate. (S)-Malate <=> Fumarate + H2O (R01082, EC 4.2.1.2). Catalysed by fumarate hydratase, class II: SXYLSMQ121_0977.
- D-Glucose 1-phosphate <=> alpha-D-Glucose 6-phosphate (R00959, EC 5.4.2.2). Catalysed by phosphoglucomutase: SXYLSMQ121_1738.
- alpha-D-Glucose 6-phosphate <=> beta-D-Glucose 6-phosphate (R02739, EC 5.3.1.9). Catalysed by glucose-6-phosphate isomerase: SXYLSMQ121_1811.
- beta-D-Glucose 6-phosphate <=> D-Glucono-1,5-lactone 6-phosphate. beta-D-Glucose 6-phosphate + NADP+ <=> D-Glucono-1,5-lactone 6-phosphate + NADPH + H+ (R02736, EC 1.1.1.363, 1.1.1.49). Catalysed by glucose-6-phosphate 1-dehydrogenase: SXYLSMQ121_1288.
- D-Glucono-1,5-lactone 6-phosphate <=> 6-Phospho-D-gluconate. D-Glucono-1,5-lactone 6-phosphate + H2O <=> 6-Phospho-D-gluconate (R02035, EC 3.1.1.31). Catalysed by 6-phosphogluconolactonase: SXYLSMQ121_0907.
- 6-Phospho-D-gluconate <=> D-Ribulose 5-phosphate. 6-Phospho-D-gluconate + NADP+ <=> D-Ribulose 5-phosphate + CO2 + NADPH + H+ (R01528, EC 1.1.1.44). Catalysed by 6-phosphogluconate dehydrogenase: SXYLSMQ121_1284.
- 6-Phospho-D-gluconate <=> D-Ribulose 5-phosphate. 6-Phospho-D-gluconate + NAD+ <=> D-Ribulose 5-phosphate + CO2 + NADH + H+ (R10221, EC 1.1.1.343). Catalysed by 6-phosphogluconate dehydrogenase: SXYLSMQ121_1284.
- beta-D-Glucose 6-phosphate <=> D-Glucono-1,5-lactone 6-phosphate. beta-D-Glucose 6-phosphate + NAD+ <=> D-Glucono-1,5-lactone 6-phosphate + NADH + H+ (R10907, EC 1.1.1.363). Catalysed by glucose-6-phosphate 1-dehydrogenase: SXYLSMQ121_1288.
- alpha-D-Glucose 6-phosphate <=> beta-D-Fructose 6-phosphate (R02740, EC 5.3.1.9). Catalysed by glucose-6-phosphate isomerase: SXYLSMQ121_1811.
- alpha-D-Glucose 6-phosphate <=> D-Fructose 6-phosphate (R13199, EC 5.3.1.9). Catalysed by glucose-6-phosphate isomerase: SXYLSMQ121_1811.
- D-Glucose 1-phosphate <=> D-Glucose 6-phosphate (R08639, EC 5.4.2.2). Catalysed by phosphoglucomutase: SXYLSMQ121_1738.
- D-Glucose 6-phosphate <=> D-Glucose. ATP + D-Glucose <=> ADP + D-Glucose 6-phosphate (R00299, EC 2.7.1.2). Catalysed by glucokinase: SXYLSMQ121_1245.
- D-Gluconic acid <=> 6-Phospho-D-gluconate. ATP + D-Gluconic acid <=> ADP + 6-Phospho-D-gluconate (R01737, EC 2.7.1.12). Catalysed by gluconokinase: SXYLSMQ121_0435.
- D-Glucose 6-phosphate <=> D-Fructose 6-phosphate (R00771, EC 5.3.1.9). Catalysed by glucose-6-phosphate isomerase: SXYLSMQ121_1811.
- 1D-myo-Inositol 3-phosphate <=> myo-Inositol. 1D-myo-Inositol 3-phosphate + H2O <=> myo-Inositol + Orthophosphate (R01187, EC 3.1.3.25). Catalysed by myo-inositol-1(or 4)-monophosphatase: SXYLSMQ121_0632, SXYLSMQ121_1685.
- L-Homoserine <=> O-Succinyl-L-homoserine. Succinyl-CoA + L-Homoserine <=> CoA + O-Succinyl-L-homoserine (R01777, EC 2.3.1.46). Catalysed by homoserine O-acetyltransferase/O-succinyltransferase: SXYLSMQ121_0012.
- O-Succinyl-L-homoserine <=> Succinate + L-Cystathionine. O-Succinyl-L-homoserine + L-Cysteine <=> L-Cystathionine + Succinate (R03260, EC 2.5.1.48). Catalysed by cystathionine gamma-synthase: SXYLSMQ121_2467.
- Succinate <=> Succinyl-CoA. ATP + Succinate + CoA <=> ADP + Orthophosphate + Succinyl-CoA (R00405, EC 6.2.1.5). Catalysed by succinyl-CoA synthetase alpha subunit: SXYLSMQ121_1558; succinyl-CoA synthetase beta subunit: SXYLSMQ121_1559.
- Succinate <=> Fumarate. Quinone + Succinate <=> Hydroquinone + Fumarate (R02164, EC 1.3.5.1). Catalysed by succinate dehydrogenase flavoprotein subunit: SXYLSMQ121_1651; succinate dehydrogenase iron-sulfur subunit: SXYLSMQ121_1650; succinate dehydrogenase cytochrome b subunit: SXYLSMQ121_1652.
- L-Threonine <=> 2-Oxobutanoate. L-Threonine <=> 2-Oxobutanoate + Ammonia (R00996, EC 4.3.1.19). Catalysed by threonine dehydratase: SXYLSMQ121_0845.
- Penicillin <=> 6-Aminopenicillanate. Penicillin + H2O <=> Carboxylate + 6-Aminopenicillanate (R02170, EC 3.5.1.11). Catalysed by penicillin V amidase: SXYLSMQ121_0157.
- Fe-coproporphyrin III <=> Coproporphyrin III. Fe-coproporphyrin III + 2 H+ <=> Coproporphyrin III + Fe2+ (R11329, EC 4.99.1.9). Catalysed by protoporphyrin/coproporphyrin ferrochelatase: SXYLSMQ121_1004.
- Aminofructose 6-phosphate <=> Iminoerythrose 4-phosphate. Aminofructose 6-phosphate + D-Ribose 5-phosphate <=> Iminoerythrose 4-phosphate + Sedoheptulose 7-phosphate (R06590, EC 2.2.1.1). Catalysed by transketolase: SXYLSMQ121_1457.
- 4,4'-Diaponeurosporene <=> 4,4'-Diaponeurosporenic acid. 4,4'-Diaponeurosporene + 3 Reduced acceptor + 3 Oxygen <=> 4,4'-Diaponeurosporenic acid + 3 Acceptor + 4 H2O (R07654). Catalysed by diapolycopene oxygenase: SXYLSMQ121_0051.
- 4,4'-Diaponeurosporene <=> 4,4'-Diapolycopene. 4,4'-Diaponeurosporene + FAD <=> 4,4'-Diapolycopene + FADH2 (R09746, EC 1.3.8.2). Catalysed by 4,4'-diapophytoene desaturase: SXYLSMQ121_0054.
- 4,4'-Diapolycopene <=> 4,4'-Diapolycopenedial. 4,4'-Diapolycopene + 4 Reduced acceptor + 4 Oxygen <=> 4,4'-Diapolycopenedial + 4 Acceptor + 6 H2O (R09671, EC 1.14.99.44). Catalysed by diapolycopene oxygenase: SXYLSMQ121_0051.
- 4,4'-Diapolycopenedial <=> 4,4'-Diapolycopene-4,4'-dioate. 4,4'-Diapolycopenedial + 2 H2O + 2 Acceptor <=> 4,4'-Diapolycopene-4,4'-dioate + 2 Reduced acceptor (R11914, EC 1.2.99.10). Catalysed by 4,4'-diapolycopenoate synthase / 4,4'-diaponeurosporenal dehydrogenase: SXYLSMQ121_0908.
- AMP <=> ADP. ATP + AMP <=> 2 ADP (R00127, EC 2.7.4.3). Catalysed by adenylate kinase: SXYLSMQ121_0716.
- IMP <=> 1-(5'-Phosphoribosyl)-5-formamido-4-imidazolecarboxamide. IMP + H2O <=> 1-(5'-Phosphoribosyl)-5-formamido-4-imidazolecarboxamide (R01127, EC 3.5.4.10). Catalysed by phosphoribosylaminoimidazolecarboxamide formyltransferase / IMP cyclohydrolase: SXYLSMQ121_1719.
- IMP <=> Xanthosine 5'-phosphate. IMP + NAD+ + H2O <=> Xanthosine 5'-phosphate + NADH + H+ (R01130, EC 1.1.1.205). Catalysed by IMP dehydrogenase: SXYLSMQ121_2362.
- Xanthosine 5'-phosphate <=> Xanthine. Xanthosine 5'-phosphate + Diphosphate <=> Xanthine + 5-Phospho-alpha-D-ribose 1-diphosphate (R02142, EC 2.4.2.22, 2.4.2.8). Catalysed by hypoxanthine phosphoribosyltransferase: SXYLSMQ121_2255; xanthine phosphoribosyltransferase: SXYLSMQ121_2364.
- Xanthosine <=> Xanthine. Xanthosine + Orthophosphate <=> Xanthine + alpha-D-Ribose 1-phosphate (R02297, EC 2.4.2.1). Catalysed by purine-nucleoside phosphorylase: SXYLSMQ121_0780.
- L-Asparagine <=> L-Aspartate. L-Asparagine + H2O <=> L-Aspartate + Ammonia (R00485, EC 3.5.1.1). Catalysed by L-asparaginase: SXYLSMQ121_1308.
- Sulfate <=> Adenylyl sulfate. ATP + Sulfate <=> Diphosphate + Adenylyl sulfate (R00529, EC 2.7.7.4). Catalysed by sulfate adenylyltransferase: SXYLSMQ121_2457.
- (S)-Lactate <=> Pyruvate. (S)-Lactate + NAD+ <=> Pyruvate + NADH + H+ (R00703, EC 1.1.1.27). Catalysed by L-lactate dehydrogenase: SXYLSMQ121_0270, SXYLSMQ121_1040.
- Ethanol <=> Acetaldehyde. Ethanol + NADP+ <=> Acetaldehyde + NADPH + H+ (R00746, EC 1.1.1.2). Catalysed by alcohol dehydrogenase (NADP+): SXYLSMQ121_2422.
- 5-Phosphoribosylamine <=> 5-Phospho-alpha-D-ribose 1-diphosphate. 5-Phosphoribosylamine + Diphosphate + L-Glutamate <=> L-Glutamine + 5-Phospho-alpha-D-ribose 1-diphosphate + H2O (R01072, EC 2.4.2.14). Catalysed by amidophosphoribosyltransferase: SXYLSMQ121_1722.
- L-Leucine <=> 4-Methyl-2-oxopentanoate. L-Leucine + 2-Oxoglutarate <=> 4-Methyl-2-oxopentanoate + L-Glutamate (R01090, EC 2.6.1.42). Catalysed by branched-chain amino acid aminotransferase: SXYLSMQ121_2153.
- alpha-D-Glucose <=> beta-D-Glucose (R01602, EC 5.1.3.3). Catalysed by aldose 1-epimerase: SXYLSMQ121_0600.
- beta-D-Glucose <=> beta-D-Glucose 6-phosphate. ATP + beta-D-Glucose <=> ADP + beta-D-Glucose 6-phosphate (R01600, EC 2.7.1.2). Catalysed by glucokinase: SXYLSMQ121_1245.
- Apo-[acyl-carrier protein] <=> Acyl-carrier protein. CoA + Apo-[acyl-carrier protein] <=> Adenosine 3',5'-bisphosphate + Acyl-carrier protein (R01625, EC 2.7.8.7). Catalysed by holo-[acyl-carrier protein] synthase: SXYLSMQ121_0839.
- alpha-D-Glucose <=> alpha-D-Glucose 6-phosphate. ATP + alpha-D-Glucose <=> ADP + alpha-D-Glucose 6-phosphate (R01786, EC 2.7.1.2). Catalysed by glucokinase: SXYLSMQ121_1245.
- Bilirubin beta-diglucuronide <=> D-Urobilinogen. Bilirubin beta-diglucuronide + 2 H2O + 3 Reduced acceptor <=> D-Urobilinogen + 2 D-Glucuronate + 3 Acceptor (R04979, EC 3.2.1.31). Catalysed by beta-glucuronidase: SXYLSMQ121_0441.
- Links (S)-2-Methylbutanoyl-CoA and CoA. (S)-2-Methylbutanoyl-CoA + Enzyme N6-(dihydrolipoyl)lysine <=> CoA + [Dihydrolipoyllysine-residue (2-methylpropanoyl)transferase] S-(2-methylbutanoyl)dihydrolipoyllysine (R03174, EC 2.3.1.168). Catalysed by 2-oxoisovalerate dehydrogenase E2 component (dihydrolipoyl transacylase): SXYLSMQ121_1277.
- 5-Phosphoribosylamine <=> 5'-Phosphoribosylglycinamide. ATP + 5-Phosphoribosylamine + Glycine <=> ADP + Orthophosphate + 5'-Phosphoribosylglycinamide (R04144, EC 6.3.4.13). Catalysed by phosphoribosylamine---glycine ligase: SXYLSMQ121_1718.
- 5'-Phosphoribosylglycinamide <=> 5'-Phosphoribosyl-N-formylglycinamide. 10-Formyltetrahydrofolate + 5'-Phosphoribosylglycinamide <=> Tetrahydrofolate + 5'-Phosphoribosyl-N-formylglycinamide (R04325, EC 2.1.2.2). Catalysed by phosphoribosylglycinamide formyltransferase 1: SXYLSMQ121_1720.
- 5'-Phosphoribosyl-N-formylglycinamide <=> 2-(Formamido)-N1-(5'-phosphoribosyl)acetamidine. ATP + 5'-Phosphoribosyl-N-formylglycinamide + L-Glutamine + H2O <=> ADP + Orthophosphate + 2-(Formamido)-N1-(5'-phosphoribosyl)acetamidine + L-Glutamate (R04463, EC 6.3.5.3). Catalysed by phosphoribosylformylglycinamidine synthase subunit PurS: SXYLSMQ121_1725; phosphoribosylformylglycinamidine synthase subunit PurQ / glutaminase: SXYLSMQ121_1724; phosphoribosylformylglycinamidine synthase subunit PurL: SXYLSMQ121_1723.
- 2-(Formamido)-N1-(5'-phosphoribosyl)acetamidine <=> Aminoimidazole ribotide. ATP + 2-(Formamido)-N1-(5'-phosphoribosyl)acetamidine <=> ADP + Orthophosphate + Aminoimidazole ribotide (R04208, EC 6.3.3.1). Catalysed by phosphoribosylformylglycinamidine cyclo-ligase: SXYLSMQ121_1721.
- Aminoimidazole ribotide <=> 5-Carboxyamino-1-(5-phospho-D-ribosyl)imidazole. ATP + Aminoimidazole ribotide + HCO3- <=> ADP + Orthophosphate + 5-Carboxyamino-1-(5-phospho-D-ribosyl)imidazole (R07404, EC 6.3.4.18). Catalysed by 5-(carboxyamino)imidazole ribonucleotide synthase: SXYLSMQ121_1727.
- 5-Carboxyamino-1-(5-phospho-D-ribosyl)imidazole <=> 1-(5-Phospho-D-ribosyl)-5-amino-4-imidazolecarboxylate (R07405, EC 5.4.99.18). Catalysed by 5-(carboxyamino)imidazole ribonucleotide mutase: SXYLSMQ121_1728.
- 1-(5-Phospho-D-ribosyl)-5-amino-4-imidazolecarboxylate <=> 1-(5'-Phosphoribosyl)-5-amino-4-(N-succinocarboxamide)-imidazole. ATP + 1-(5-Phospho-D-ribosyl)-5-amino-4-imidazolecarboxylate + L-Aspartate <=> ADP + Orthophosphate + 1-(5'-Phosphoribosyl)-5-amino-4-(N-succinocarboxamide)-imidazole (R04591, EC 6.3.2.6). Catalysed by phosphoribosylaminoimidazole-succinocarboxamide synthase: SXYLSMQ121_1726.
- 1-(5'-Phosphoribosyl)-5-amino-4-(N-succinocarboxamide)-imidazole <=> 1-(5'-Phosphoribosyl)-5-amino-4-imidazolecarboxamide. 1-(5'-Phosphoribosyl)-5-amino-4-(N-succinocarboxamide)-imidazole <=> Fumarate + 1-(5'-Phosphoribosyl)-5-amino-4-imidazolecarboxamide (R04559, EC 4.3.2.2). Catalysed by adenylosuccinate lyase: SXYLSMQ121_0919.
- 1-(5'-Phosphoribosyl)-5-amino-4-imidazolecarboxamide <=> 1-(5'-Phosphoribosyl)-5-formamido-4-imidazolecarboxamide. 10-Formyltetrahydrofolate + 1-(5'-Phosphoribosyl)-5-amino-4-imidazolecarboxamide <=> Tetrahydrofolate + 1-(5'-Phosphoribosyl)-5-formamido-4-imidazolecarboxamide (R04560, EC 2.1.2.3). Catalysed by phosphoribosylaminoimidazolecarboxamide formyltransferase / IMP cyclohydrolase: SXYLSMQ121_1719.
- N6-Acetyl-LL-2,6-diaminoheptanedioate <=> N-Acetyl-L-2-amino-6-oxopimelate. N6-Acetyl-LL-2,6-diaminoheptanedioate + 2-Oxoglutarate <=> N-Acetyl-L-2-amino-6-oxopimelate + L-Glutamate (R04467, EC 2.6.1.-). Catalysed by aminotransferase: SXYLSMQ121_1745.
- 2-Octaprenyl-6-methoxy-1,4-benzoquinone <=> 2-Octaprenyl-3-methyl-6-methoxy-1,4-benzoquinone. 2-Octaprenyl-6-methoxy-1,4-benzoquinone + S-Adenosyl-L-methionine <=> 2-Octaprenyl-3-methyl-6-methoxy-1,4-benzoquinone + S-Adenosyl-L-homocysteine (R04990). Catalysed by demethylmenaquinone methyltransferase / 2-methoxy-6-polyprenyl-1,4-benzoquinol methylase: SXYLSMQ121_1315.
- Links Sinigrin and Sinigrin-6-phosphate. Sinigrin + Protein N(pi)-phospho-L-histidine <=> Sinigrin-6-phosphate + Protein histidine (R13791, EC 2.7.1.-). Catalysed by beta-glucoside PTS system EIICBA component: SXYLSMQ121_0059, SXYLSMQ121_0524.
- UDP-glucose <=> D-Glucose 1-phosphate. UTP + D-Glucose 1-phosphate <=> Diphosphate + UDP-glucose (R00289, EC 2.7.7.9). Catalysed by UTP--glucose-1-phosphate uridylyltransferase: SXYLSMQ121_2000.
- D-Fructose <=> D-Fructose 6-phosphate. ATP + D-Fructose <=> ADP + D-Fructose 6-phosphate (R00760, EC 2.7.1.4). Catalysed by fructokinase: SXYLSMQ121_0866.
- Sucrose <=> D-Fructose. Sucrose + H2O <=> D-Fructose + D-Glucose (R00801, EC 3.2.1.20, 3.2.1.26). Catalysed by alpha-glucosidase: SXYLSMQ121_1286; beta-fructofuranosidase: SXYLSMQ121_0865.
- (S)-3-Methyl-2-oxopentanoic acid + Enzyme N6-(lipoyl)lysine <=> [Dihydrolipoyllysine-residue (2-methylpropanoyl)transferase] S-(2-methylbutanoyl)dihydrolipoyllysine + CO2 (R04225, EC 1.2.4.4). Catalysed by 2-oxoisovalerate dehydrogenase E1 component subunit alpha: SXYLSMQ121_1275; 2-oxoisovalerate dehydrogenase E1 component subunit beta: SXYLSMQ121_1276.
- Enzyme N6-(dihydrolipoyl)lysine + NAD+ <=> Enzyme N6-(lipoyl)lysine + NADH + H+ (R07618, EC 1.8.1.4). Catalysed by dihydrolipoyl dehydrogenase: SXYLSMQ121_1274, SXYLSMQ121_1696.
- Sinigrin-6-phosphate + H2O <=> Allyl isothiocyanate + Sulfate + D-Glucose 6-phosphate (R13792, EC 3.2.1.86). Catalysed by 6-phospho-beta-glucosidase: SXYLSMQ121_0060, SXYLSMQ121_0523.

## Other genes on the map
- SXYLSMQ121_0914: Nitric oxide synthase oxygenase [K00491; EC 1.14.14.47]
- SXYLSMQ121_0207: Pyruvate,phosphate dikinase [K01006; EC 2.7.9.1]
- SXYLSMQ121_1578: Phosphate:acyl-ACP acyltransferase PlsX [K03621; EC 2.3.1.274]

## Modules complete in this genome
- Valine/isoleucine biosynthesis, pyruvate => valine / 2-oxobutanoate => isoleucine (M00019)
- Cysteine biosynthesis, serine => cysteine (M00021)
- Shikimate pathway, phosphoenolpyruvate + erythrose-4P => chorismate (M00022)
- Tryptophan biosynthesis, chorismate => tryptophan (M00023)
- Riboflavin biosynthesis, plants and bacteria, GTP => riboflavin/FMN/FAD (M00125)
- C10-C20 isoprenoid biosynthesis, bacteria (M00364)
- Menaquinone biosynthesis, chorismate (+ polyprenyl-PP) => menaquinol (M00116)
- Pantothenate biosynthesis, valine/L-aspartate => pantothenate (M00119)
- Threonine biosynthesis, aspartate => homoserine => threonine (M00018)
- Leucine biosynthesis, 2-oxoisovalerate => 2-oxoisocaproate (M00432)
- Siroheme biosynthesis, glutamyl-tRNA => siroheme (M00846)
- Staphyloferrin A biosynthesis, L-ornithine => staphyloferrin A (M00876)
- Staphyloxanthin biosynthesis, bacteria, farnesyl-PP => staphyloxanthin (M01038)

## Related pathways
- Glycolysis / Gluconeogenesis; Citrate cycle (TCA cycle); Pentose phosphate pathway; Ascorbate and aldarate metabolism; Steroid biosynthesis; Ubiquinone and other terpenoid-quinone biosynthesis; Arginine biosynthesis; Purine metabolism; Alanine, aspartate and glutamate metabolism; Glycine, serine and threonine metabolism; Monobactam biosynthesis; Cysteine and methionine metabolism; Valine, leucine and isoleucine degradation; Valine, leucine and isoleucine biosynthesis; Lysine biosynthesis; Histidine metabolism; Tryptophan metabolism; Phenylalanine, tyrosine and tryptophan biosynthesis; Novobiocin biosynthesis; Cyanoamino acid metabolism; Starch and sucrose metabolism; Streptomycin biosynthesis; Glycerophospholipid metabolism; alpha-Linolenic acid metabolism; Glyoxylate and dicarboxylate metabolism; Butanoate metabolism; Riboflavin metabolism; Pantothenate and CoA biosynthesis; Porphyrin metabolism; Terpenoid backbone biosynthesis; Carotenoid biosynthesis; Sesquiterpenoid and triterpenoid biosynthesis; Biosynthesis of various other secondary metabolites; Biosynthesis of various plant secondary metabolites
